anhydromuropeptides recycling II in Pseudomonas putida KT2440
Subsystem of No description (dengxiao01/model_contorl), a genome-scale metabolic model of Pseudomonas putida KT2440. It holds 4 reactions and 4 genes.
The model file names no subsystems; reactions are grouped by the subsystem or pathway that their identifiers have in BiGG, VMH, KEGG or MetaCyc, so a group may be only a fragment of its pathway.

1. mnxr114328, EC 2.7.1.221
   H(+) + ADP + N-acetyl-alpha-D-muramate 1-phosphate <-> ATP + N-acetyl-D-muramate  (generic compartment 1)
   Genes: amgK;PP_0405

2. mnxr170125, EC 3.1.3.105
   N-acetyl-beta-D-muramate 6-phosphate + H2O <-> N-acetyl-D-muramate + phosphate  (generic compartment 1)
   Genes: mupP;gph;PP_1764

3. mnxr126222, EC 2.7.1.170
   N-acetyl-beta-D-muramate 6-phosphate + H(+) + ADP <-> 1,6-anhydro-N-acetyl-beta-muramate + ATP + H2O  (generic compartment 1)
   Genes: anmK;PP_0434

4. mnxr170124, EC 2.7.7.99
   UDP + H(+) + N-acetyl-alpha-D-muramate 1-phosphate <-> UDP-N-acetyl-alpha-D-muramate + phosphate  (generic compartment 1)
   Genes: murU;PP_0406